# Cardiolipin Biosynthesis CL(15:1(9Z)/16:1(9Z)/15:1(11Z)/16:1(11Z)) (PW012359)

Organism: Saccharomyces cerevisiae S288C
Source: YMDB

## Reactions of these enzymes among the pathway's metabolites
1. PA(15:1(9Z)/16:1(9Z)) + Hydrogen Ion + Cytidine triphosphate => Pyrophosphate + CDP-DG(15:1(9Z)/16:1(9Z)); enzyme: Phosphatidate cytidylyltransferase (CDS1), Phosphatidate cytidylyltransferase, mitochondrial (TAM41)
2. CDP-DG(15:1(9Z)/16:1(9Z)) + Glycerol 3-phosphate => PGP(15:1(9Z)/16:1(9Z)) + Hydrogen Ion + Cytidine monophosphate; enzyme: CDP-diacylglycerol--glycerol-3-phosphate 3-phosphatidyltransferase (PGS1)
3. PGP(15:1(9Z)/16:1(9Z)) + Water => Phosphate + PG(15:1(9Z)/16:1(9Z)); enzyme: Phosphatidylglycerophosphatase GEP4, mitochondrial (GEP4)
4. PG(15:1(9Z)/16:1(9Z)) + CDP-DG(15:1(11Z)/16:1(11Z)) => Cytidine monophosphate + Hydrogen Ion + CL(15:1(9Z)/16:1(9Z)/15:1(11Z)/16:1(11Z)); enzyme: Cardiolipin synthase (CRD1)
5. CL(15:1(9Z)/16:1(9Z)/15:1(11Z)/16:1(11Z)) => 1-MLCL(0:0/16:0/16:0/16:0); enzyme: Cld1p (N1P9W4)
6. 2-MLCL(16:0/16:0/16:0/0:0) => CL(15:1(9Z)/16:1(9Z)/15:1(11Z)/16:1(11Z)); enzyme: Taz1p (N1NWI7)

## Proteins
Probable 1-acyl-sn-glycerol-3-phosphate acyltransferase (SLC1, YDL052C, P33333); Glycerol-3-phosphate O-acyltransferase 1 (GPT1, YBL011W, P32784); Glycerol-3-phosphate O-acyltransferase 2 (GPT2, YKR067W, P36148); Lysophospholipid acyltransferase (ALE1, YOR175C, Q08548); CDP-diacylglycerol--glycerol-3-phosphate 3-phosphatidyltransferase (PGS1, YCL004W, P25578); Phosphatidate cytidylyltransferase (CDS1, YBR029C, P38221); Cardiolipin synthase (CRD1, YDL142C, Q07560); Lipase 5 (TGL5, YOR081C, Q12043); Lipase 4 (TGL4, YKR089C, P36165); Phosphatidylglycerophosphatase GEP4, mitochondrial (GEP4, YHR100C, P38812); Taz1p (N1NWI7); Cld1p (N1P9W4); Mitochondrial distribution and morphology protein 35 (MDM35, YKL053C-A, O60200); Mitochondrial distribution and morphology protein 10 (MDM10, YAL010C, P18409); Maintenance of mitochondrial morphology protein 1 (MMM1, YLL006W, P41800); Mitochondrial distribution and morphology protein 34 (MDM34, YGL219C, P53083); Phosphatidate cytidylyltransferase, mitochondrial (TAM41, YGR046W, P53230); Protein UPS1, mitochondrial (UPS1, YLR193C, Q05776); Lysophosphatidic acid:oleoyl-CoA acyltransferase 1 (LOA1, YPR139C, Q06508); Mitochondrial distribution and morphology protein 12 (MDM12, YOL009C, Q92328)

## Metabolites
Coenzyme A; Glycerol 3-phosphate; Pyrophosphate; LPA(16:0/0:0); Cytidine triphosphate; Palmityl-CoA; Dihydroxyacetone phosphate; Cytidine monophosphate; NADPH; NADP; hexadec-2-enoyl-CoA; palmitoyl-CoA; hydron; water; phosphate; PA(16:0/16:1(9Z)); CL(15:1(9Z)/16:1(9Z)/15:1(11Z)/16:1(11Z)); 1-MLCL(0:0/16:0/16:0/16:0); 2-MLCL(16:0/16:0/16:0/0:0); CDP-DG(15:1(11Z)/16:1(11Z)); CDP-DG(15:1(9Z)/16:1(9Z)); PA(15:1(9Z)/16:1(9Z)); PGP(15:1(9Z)/16:1(9Z)); PG(15:1(9Z)/16:1(9Z)); Glycerone phosphate